Pathway: Biosynthesis of enediyne antibiotics - Rhodococcus sp. WB9
KEGG pathway rhwb01059
Organism: Rhodococcus sp. WB9 (Prokaryotes > Bacteria > Actinomycetota > Rhodococcus)
The steps and any description are KEGG's general ones. This genome's genes are matched to them by orthology.
Class: Metabolism > Metabolism of terpenoids and polyketides

[Genes]
  FND50_18545: alpha/beta fold hydrolase [K21159]
